One subsystem of bin5.fa_assembly.RAST.mdl (vicru93/Community-scale-metabolic-modelling-in-AD), a genome-scale metabolic model of an organism or community that the file does not name: 11 reactions and 8 genes.
The model file names no subsystems; reactions are grouped by the subsystem or pathway that their identifiers have in BiGG, VMH, KEGG or MetaCyc, so a group may be only a fragment of its pathway.

1. 5-Amino-2-oxopentanoate:2-oxoglutarate aminotransferase, EC 2.6.1.9
   2-Oxoglutarate + L-histidinol-phosphate <-> L-Glutamate + imidazole acetol-phosphate  (cytosol)
   Genes: bin5.fa_assembly.RAST.CDS.26 and bin5.fa_assembly.RAST.CDS.26_mRNA
   Rhea 23747; KEGG R03243; MetaNetX MNXR95852

2. Imidazole acetaldehyde:NAD+ oxidoreductase, EC 1.2.1.3
   H2O + NAD + Imidazole acetaldehyde -> NADH + 2 H+ + 4-Imidazoleacetate  (cytosol)
   Genes: bin5.fa_assembly.RAST.CDS.2636_mRNA and bin5.fa_assembly.RAST.CDS.2636
   Rhea 31060, 31062; KEGG R04065; MetaNetX MNXR95745

3. 1-(5-phospho-D-ribosyl)-ATP:diphosphate phospho-alpha-D-ribosyl-transferase, EC 2.4.2.17
   ATP + PRPP -> Phosphoribosyl-ATP + PPi + H+  (cytosol)
   Rhea 18476; KEGG R01071; MetaNetX MNXR96132, MNXR139023

4. Phosphoribosyl-ATP pyrophosphohydrolase, EC 3.6.1.31
   H2O + Phosphoribosyl-ATP -> PPi + 2 H+ + Phosphoribosyl-AMP  (cytosol)
   Rhea 22831, 22829; KEGG R04035; MetaNetX MNXR139237, MNXR103155

5. 1-(5-phospho-D-ribosyl)-AMP 1,6-hydrolase, EC 3.5.4.19
   Phosphoribosyl-AMP + H2O -> phosphoribosylformiminoaicar-phosphate  (cytosol)
   Rhea 20052, 20050; KEGG R04037; MetaNetX MNXR103154

6. N-(5'-Phospho-D-ribosylformimino)-5-amino-1- (5''-phospho-D-ribosyl)-4-imidazolecarboxamide ketol-isomerase, EC 5.3.1.16
   H+ + phosphoribosylformiminoaicar-phosphate -> phosphoribulosylformimino-AICAR-phosphate  (cytosol)
   Rhea 15472, 15470; KEGG R04640; MetaNetX MNXR103169

7. Imidazole-glycerol-3-phosphate synthase, EC 2.4.2.-, 4.3.2.10, 4.1.3.-
   L-Glutamine + phosphoribulosylformimino-AICAR-phosphate -> L-Glutamate + 2 H+ + D-erythro-imidazol-glycerol-phosphate + AICAR  (cytosol)
   Genes: bin5.fa_assembly.RAST.CDS.559_mRNA and bin5.fa_assembly.RAST.CDS.559
   Rhea 24796, 24795; KEGG R04558; MetaNetX MNXR100811

8. D-erythro-1-(Imidazol-4-yl)glycerol 3-phosphate hydro-lyase, EC 4.2.1.19
   D-erythro-imidazol-glycerol-phosphate -> H2O + imidazole acetol-phosphate  (cytosol)
   Genes: bin5.fa_assembly.RAST.CDS.1558 and bin5.fa_assembly.RAST.CDS.1558_mRNA
   Rhea 11043, 11041; KEGG R03457; MetaNetX MNXR100813

9. L-Histidinol-phosphate phosphohydrolase, EC 3.1.3.15
   H2O + L-histidinol-phosphate -> L-Histidinol + Phosphate  (cytosol)
   Rhea 14468, 14466; KEGG R03013; MetaNetX MNXR100642

10. L-Histidinol:NAD+ oxidoreductase, EC 1.1.1.23
   NAD + L-Histidinol -> L-Histidinal + NADH + H+  (cytosol)
   Rhea 33800, 33802; KEGG R03012; MetaNetX MNXR107887

11. L-Histidinal:NAD+ oxidoreductase, EC 1.1.1.23
   H2O + NAD + L-Histidinal -> NADH + 2 H+ + L-Histidine  (cytosol)
   Rhea 33806, 33804; KEGG R01163; MetaNetX MNXR106847

Genes: bin5.fa_assembly.RAST.CDS.26, bin5.fa_assembly.RAST.CDS.26_mRNA, bin5.fa_assembly.RAST.CDS.559_mRNA, bin5.fa_assembly.RAST.CDS.559, bin5.fa_assembly.RAST.CDS.2636_mRNA, bin5.fa_assembly.RAST.CDS.2636, bin5.fa_assembly.RAST.CDS.1558, bin5.fa_assembly.RAST.CDS.1558_mRNA

Subsystem: Histidine metabolism